Reactions with no subsystem in Saccharomyces cerevisiae S288C (part 75 of 121)
Subsystem of pcSecYeast_NG (edkerk/pcSecYeastSpecies), a genome-scale metabolic model of Saccharomyces cerevisiae S288C. It holds 21536 reactions and 874 genes.

16792. YLR157C_ERNG_FLIV_NG_Mns1p_complex ER demanosylation I
   3 H2O + YLR157C_M9 => 3 D-mannose + YLR157C_M8  (endoplasmic reticulum)

16793. YLR157C_M8_s_COPII_normal_ERGL1A_sec_Sec12p_Sar1p_Sec23p_Sec24p_Erv29p_Bet1p_Bos1p_complex Pre budding complex forming for soluble proteins
   H2O + GTP + YLR157C_M8 => H+ + phosphate + GDP + YLR157C_M8_COP_coated  (endoplasmic reticulum)

16794. YLR157C M9 ERAD misfold sec Kar2p complex
   9 H2O + 9 ATP + YLR157C_M9 => 9 H+ + 9 phosphate + 9 ADP + YLR157C_M9_misf  (endoplasmic reticulum)

16795. YLR157C M9 ERAD2B
   YLR157C_M9_misf => YLR157C_M9_misf_G1  (endoplasmic reticulum)

16796. YLR157C_M9_ER demanosylation_s_ERAD3A_sec_Mns1p_complex
   3 H2O + YLR157C_M9_misf_G1 => 3 D-mannose + YLR157C_M9_misf_G2  (endoplasmic reticulum)

16797. YLR157C_M9_ERNG_FL_NG_Htm1p_Pdi1P complex ER demanosylation
   3 H2O + YLR157C_M9_misf_G2 => 3 D-mannose + YLR157C_M9_misf_G3  (endoplasmic reticulum)

16798. YLR157C M9 GPImisfoldII
   YLR157C_M9_misf_G3 => YLR157C_M9_misf_G4  (endoplasmic reticulum)

16799. YLR157C_M9_Survaliancecplx formation of misfoled protein_Yos9p_Hrd3p_Hrd1p_Usa1p_Der1p
   YLR157C_M9_misf_G4 => YLR157C_M9_misf_G5  (endoplasmic reticulum)

16800. YLR157C M9 cycle accumulation
   YLR157C_M9_misf => YLR157C_M9_misf2  (endoplasmic reticulum)

16801. YLR157C M9 cycle accumulation sec acc kar2p complex
   90 H2O + 90 ATP + YLR157C_M9_misf2 => 90 H+ + 90 phosphate + 90 ADP + YLR157C_M9_misfolding_acc  (endoplasmic reticulum)

16802. YLR158C signal peptide recognition
   YLR158C_peptide => YLR158C_translocate_1  (cytoplasm)

16803. YLR158C signal peptide recognition
   YLR158C_translocate_1 => YLR158C_translocate_2  (cytoplasm)

16804. Biding of YLR158C-SRPC-SRC to the translocator SEC61C SRCPC and SRC dissociation
   2 H2O + 2 GTP + YLR158C_translocate_2 => H+ + 2 phosphate + 2 GDP + YLR158C_translocate_3  (cytoplasm)

16805. Biding of YLR158C-SRPC-SRC to the translocator SEC61C alternative SRCPC and SRC dissociation
   2 H2O + 2 GTP + YLR158C_translocate_2 => H+ + 2 phosphate + 2 GDP + YLR158C_translocate_3  (cytoplasm)

16806. YLR158C_ERNG_NG_OSTC_complex ER N-glycosylation
   3 Glucose(3)Mannose(9)GlucoseNAc(2)-PP-dolichol + YLR158C => 3 dolichyl phosphate + YLR158C_G3M9  (endoplasmic reticulum)

16807. YLR158C_ERNG_FLI_NG_Cwh41p_complex ER Glycan trimming I
   3 H2O + YLR158C_G3M9 => 3 D-glucose + YLR158C_G2M9  (endoplasmic reticulum)

16808. YLR158C_ERNG_FLII_NG_Rot2p_complex ER Glycan trimming II
   3 H2O + YLR158C_G2M9 => 3 D-glucose + YLR158C_G1M9  (endoplasmic reticulum)

16809. YLR158C_ERNG_FLIII_NG_Rot2p_complex ER Glycan trimming III
   3 H2O + YLR158C_G1M9 => 3 D-glucose + YLR158C_M9  (endoplasmic reticulum)

16810. YLR158C_ERNG_FLIV_NG_Mns1p_complex ER demanosylation I
   3 H2O + YLR158C_M9 => 3 D-mannose + YLR158C_M8  (endoplasmic reticulum)

16811. YLR158C_M8_s_COPII_normal_ERGL1A_sec_Sec12p_Sar1p_Sec23p_Sec24p_Erv29p_Bet1p_Bos1p_complex Pre budding complex forming for soluble proteins
   H2O + GTP + YLR158C_M8 => H+ + phosphate + GDP + YLR158C_M8_COP_coated  (endoplasmic reticulum)

16812. YLR158C M9 ERAD misfold sec Kar2p complex
   9 H2O + 9 ATP + YLR158C_M9 => 9 H+ + 9 phosphate + 9 ADP + YLR158C_M9_misf  (endoplasmic reticulum)

16813. YLR158C M9 ERAD2B
   YLR158C_M9_misf => YLR158C_M9_misf_G1  (endoplasmic reticulum)

16814. YLR158C_M9_ER demanosylation_s_ERAD3A_sec_Mns1p_complex
   3 H2O + YLR158C_M9_misf_G1 => 3 D-mannose + YLR158C_M9_misf_G2  (endoplasmic reticulum)

16815. YLR158C_M9_ERNG_FL_NG_Htm1p_Pdi1P complex ER demanosylation
   3 H2O + YLR158C_M9_misf_G2 => 3 D-mannose + YLR158C_M9_misf_G3  (endoplasmic reticulum)

16816. YLR158C M9 GPImisfoldII
   YLR158C_M9_misf_G3 => YLR158C_M9_misf_G4  (endoplasmic reticulum)

16817. YLR158C_M9_Survaliancecplx formation of misfoled protein_Yos9p_Hrd3p_Hrd1p_Usa1p_Der1p
   YLR158C_M9_misf_G4 => YLR158C_M9_misf_G5  (endoplasmic reticulum)

16818. YLR158C M9 cycle accumulation
   YLR158C_M9_misf => YLR158C_M9_misf2  (endoplasmic reticulum)

16819. YLR158C M9 cycle accumulation sec acc kar2p complex
   90 H2O + 90 ATP + YLR158C_M9_misf2 => 90 H+ + 90 phosphate + 90 ADP + YLR158C_M9_misfolding_acc  (endoplasmic reticulum)

16820. YLR160C signal peptide recognition
   YLR160C_peptide => YLR160C_translocate_1  (cytoplasm)

16821. YLR160C signal peptide recognition
   YLR160C_translocate_1 => YLR160C_translocate_2  (cytoplasm)

16822. Biding of YLR160C-SRPC-SRC to the translocator SEC61C SRCPC and SRC dissociation
   2 H2O + 2 GTP + YLR160C_translocate_2 => H+ + 2 phosphate + 2 GDP + YLR160C_translocate_3  (cytoplasm)

16823. Biding of YLR160C-SRPC-SRC to the translocator SEC61C alternative SRCPC and SRC dissociation
   2 H2O + 2 GTP + YLR160C_translocate_2 => H+ + 2 phosphate + 2 GDP + YLR160C_translocate_3  (cytoplasm)

16824. YLR160C_ERNG_NG_OSTC_complex ER N-glycosylation
   3 Glucose(3)Mannose(9)GlucoseNAc(2)-PP-dolichol + YLR160C => 3 dolichyl phosphate + YLR160C_G3M9  (endoplasmic reticulum)

16825. YLR160C_ERNG_FLI_NG_Cwh41p_complex ER Glycan trimming I
   3 H2O + YLR160C_G3M9 => 3 D-glucose + YLR160C_G2M9  (endoplasmic reticulum)

16826. YLR160C_ERNG_FLII_NG_Rot2p_complex ER Glycan trimming II
   3 H2O + YLR160C_G2M9 => 3 D-glucose + YLR160C_G1M9  (endoplasmic reticulum)

16827. YLR160C_ERNG_FLIII_NG_Rot2p_complex ER Glycan trimming III
   3 H2O + YLR160C_G1M9 => 3 D-glucose + YLR160C_M9  (endoplasmic reticulum)

16828. YLR160C_ERNG_FLIV_NG_Mns1p_complex ER demanosylation I
   3 H2O + YLR160C_M9 => 3 D-mannose + YLR160C_M8  (endoplasmic reticulum)

16829. YLR160C_M8_s_COPII_normal_ERGL1A_sec_Sec12p_Sar1p_Sec23p_Sec24p_Erv29p_Bet1p_Bos1p_complex Pre budding complex forming for soluble proteins
   H2O + GTP + YLR160C_M8 => H+ + phosphate + GDP + YLR160C_M8_COP_coated  (endoplasmic reticulum)

16830. YLR160C M9 ERAD misfold sec Kar2p complex
   9 H2O + 9 ATP + YLR160C_M9 => 9 H+ + 9 phosphate + 9 ADP + YLR160C_M9_misf  (endoplasmic reticulum)

16831. YLR160C M9 ERAD2B
   YLR160C_M9_misf => YLR160C_M9_misf_G1  (endoplasmic reticulum)

16832. YLR160C_M9_ER demanosylation_s_ERAD3A_sec_Mns1p_complex
   3 H2O + YLR160C_M9_misf_G1 => 3 D-mannose + YLR160C_M9_misf_G2  (endoplasmic reticulum)

16833. YLR160C_M9_ERNG_FL_NG_Htm1p_Pdi1P complex ER demanosylation
   3 H2O + YLR160C_M9_misf_G2 => 3 D-mannose + YLR160C_M9_misf_G3  (endoplasmic reticulum)

16834. YLR160C M9 GPImisfoldII
   YLR160C_M9_misf_G3 => YLR160C_M9_misf_G4  (endoplasmic reticulum)

16835. YLR160C_M9_Survaliancecplx formation of misfoled protein_Yos9p_Hrd3p_Hrd1p_Usa1p_Der1p
   YLR160C_M9_misf_G4 => YLR160C_M9_misf_G5  (endoplasmic reticulum)

16836. YLR160C M9 cycle accumulation
   YLR160C_M9_misf => YLR160C_M9_misf2  (endoplasmic reticulum)

16837. YLR160C M9 cycle accumulation sec acc kar2p complex
   90 H2O + 90 ATP + YLR160C_M9_misf2 => 90 H+ + 90 phosphate + 90 ADP + YLR160C_M9_misfolding_acc  (endoplasmic reticulum)

16838. YLR172C folding into c
   YLR172C_peptide => YLR172C_folding  (cytoplasm)

16839. YLR172C Misfolding
   YLR172C_folding => YLR172C_misfolding  (cytoplasm)

16840. YLR172C Misfolding
   YLR172C_misfolding => YLR172C_subunit  (cytoplasm)

16841. r_YLR172C_subunit_degradation
   390 H2O + 390 ATP + YLR172C_subunit => 390 H+ + 390 phosphate + 29 L-glutamate + 7 L-methionine + 22 L-alanine + 10 L-glutamine + 390 ADP + 19 L-aspartate + 18 L-glycine + 13 L-arginine + 10 L-asparagine + 22 L-serine + 5 L-cysteine + 6 L-histidine + 20 L-isoleucine + 11 L-proline + 14 L-threonine + 4 L-tryptophan + 14 L-tyrosine + 32 L-leucine + 18 L-lysine + 9 L-phenylalanine + 18 L-valine  (cytoplasm)

16842. YLR174W folding into c
   YLR174W_peptide => YLR174W_folding  (cytoplasm)

16843. YLR174W Misfolding
   YLR174W_folding => YLR174W_misfolding  (cytoplasm)

16844. YLR174W Misfolding
   YLR174W_misfolding => YLR174W_subunit  (cytoplasm)

16845. r_YLR174W_subunit_degradation
   535 H2O + 535 ATP + YLR174W_subunit => 535 H+ + 535 phosphate + 31 L-glutamate + 13 L-methionine + 28 L-alanine + 13 L-glutamine + 535 ADP + 29 L-aspartate + 28 L-glycine + 19 L-arginine + 10 L-asparagine + 22 L-serine + L-cysteine + 9 L-histidine + 33 L-isoleucine + 14 L-proline + 31 L-threonine + 5 L-tryptophan + 17 L-tyrosine + 30 L-leucine + 34 L-lysine + 16 L-phenylalanine + 30 L-valine  (cytoplasm)

16846. YLR180W folding into c
   YLR180W_peptide => YLR180W_folding  (cytoplasm)

16847. YLR180W Misfolding
   YLR180W_folding => YLR180W_misfolding  (cytoplasm)

16848. YLR180W Misfolding
   YLR180W_misfolding => YLR180W_subunit  (cytoplasm)

16849. r_YLR180W_subunit_degradation
   496 H2O + 496 ATP + YLR180W_subunit => 496 H+ + 496 phosphate + 23 L-glutamate + 8 L-methionine + 37 L-alanine + 16 L-glutamine + 496 ADP + 34 L-aspartate + 32 L-glycine + 15 L-arginine + 5 L-asparagine + 21 L-serine + 5 L-cysteine + 8 L-histidine + 28 L-isoleucine + 16 L-proline + 25 L-threonine + 4 L-tryptophan + 14 L-tyrosine + 27 L-leucine + 27 L-lysine + 12 L-phenylalanine + 26 L-valine  (cytoplasm)

16850. YLR189C folding into c
   YLR189C_peptide => YLR189C_folding  (cytoplasm)

16851. YLR189C Misfolding
   YLR189C_folding => YLR189C_misfolding  (cytoplasm)

16852. YLR189C Misfolding
   YLR189C_misfolding => YLR189C_subunit  (cytoplasm)

16853. r_YLR189C_subunit_degradation
   1557 H2O + 1557 ATP + YLR189C_subunit => 1557 H+ + 1557 phosphate + 90 L-glutamate + 24 L-methionine + 72 L-alanine + 39 L-glutamine + 1557 ADP + 65 L-aspartate + 60 L-glycine + 55 L-arginine + 68 L-asparagine + 109 L-serine + 6 L-cysteine + 26 L-histidine + 73 L-isoleucine + 54 L-proline + 66 L-threonine + 17 L-tryptophan + 39 L-tyrosine + 99 L-leucine + 99 L-lysine + 64 L-phenylalanine + 74 L-valine  (cytoplasm)

16854. YLR209C folding into c
   YLR209C_peptide => YLR209C_folding  (cytoplasm)

16855. YLR209C Misfolding
   YLR209C_folding => YLR209C_misfolding  (cytoplasm)

16856. YLR209C Misfolding
   YLR209C_misfolding => YLR209C_subunit  (cytoplasm)

16857. r_YLR209C_subunit_degradation
   404 H2O + 404 ATP + YLR209C_subunit => 404 H+ + 404 phosphate + 17 L-glutamate + 11 L-methionine + 23 L-alanine + 7 L-glutamine + 404 ADP + 13 L-aspartate + 28 L-glycine + 14 L-arginine + 17 L-asparagine + 19 L-serine + 5 L-cysteine + 10 L-histidine + 19 L-isoleucine + 21 L-proline + 20 L-threonine + 2 L-tryptophan + 7 L-tyrosine + 33 L-leucine + 15 L-lysine + 10 L-phenylalanine + 21 L-valine  (cytoplasm)

16858. YLR214W signal peptide recognition
   YLR214W_peptide => YLR214W_translocate_1  (cytoplasm)

16859. YLR214W signal peptide recognition
   YLR214W_translocate_1 => YLR214W_translocate_2  (cytoplasm)

16860. Biding of YLR214W-SRPC-SRC to the translocator SEC61C SRCPC and SRC dissociation
   2 H2O + 2 GTP + YLR214W_translocate_2 => H+ + 2 phosphate + 2 GDP + YLR214W_translocate_3  (cytoplasm)

16861. Biding of YLR214W-SRPC-SRC to the translocator SEC61C alternative SRCPC and SRC dissociation
   2 H2O + 2 GTP + YLR214W_translocate_2 => H+ + 2 phosphate + 2 GDP + YLR214W_translocate_3  (cytoplasm)

16862. YLR214W_ERNG_NG_OSTC_complex ER N-glycosylation
   3 Glucose(3)Mannose(9)GlucoseNAc(2)-PP-dolichol + YLR214W => 3 dolichyl phosphate + YLR214W_G3M9  (endoplasmic reticulum)

16863. YLR214W_ERNG_FLI_NG_Cwh41p_complex ER Glycan trimming I
   3 H2O + YLR214W_G3M9 => 3 D-glucose + YLR214W_G2M9  (endoplasmic reticulum)

16864. YLR214W_ERNG_FLII_NG_Rot2p_complex ER Glycan trimming II
   3 H2O + YLR214W_G2M9 => 3 D-glucose + YLR214W_G1M9  (endoplasmic reticulum)

16865. YLR214W_ERNG_FLIII_NG_Rot2p_complex ER Glycan trimming III
   3 H2O + YLR214W_G1M9 => 3 D-glucose + YLR214W_M9  (endoplasmic reticulum)

16866. YLR214W_ERNG_FLIV_NG_Mns1p_complex ER demanosylation I
   3 H2O + YLR214W_M9 => 3 D-mannose + YLR214W_M8  (endoplasmic reticulum)

16867. YLR214W_M8_COPII_TransM_ERGL1B_sec_Sec12p_Sar1p_Sec23p_Sec24p_Bet1p_Bos1p_complex Pre budding complex forming for soluble proteins
   H2O + GTP + YLR214W_M8 => H+ + phosphate + GDP + YLR214W_M8_COP_coated  (endoplasmic reticulum)

16868. YLR214W M9 ERAD misfold sec Kar2p complex
   17 H2O + 17 ATP + YLR214W_M9 => 17 H+ + 17 phosphate + 17 ADP + YLR214W_M9_misf  (endoplasmic reticulum)

16869. YLR214W M9 ERAD2B
   YLR214W_M9_misf => YLR214W_M9_misf_G1  (endoplasmic reticulum)

16870. YLR214W_M9_ER demanosylation_s_ERAD3A_sec_Mns1p_complex
   3 H2O + YLR214W_M9_misf_G1 => 3 D-mannose + YLR214W_M9_misf_G2  (endoplasmic reticulum)

16871. YLR214W_M9_ERNG_FL_NG_Htm1p_Pdi1P complex ER demanosylation
   3 H2O + YLR214W_M9_misf_G2 => 3 D-mannose + YLR214W_M9_misf_G3  (endoplasmic reticulum)

16872. YLR214W M9 GPImisfoldII
   YLR214W_M9_misf_G3 => YLR214W_M9_misf_G4  (endoplasmic reticulum)

16873. YLR214W_M9_Survaliancecplx formation of misfoled protein_Yos9p_Hrd3p_Hrd1p_Usa1p_Der1p
   YLR214W_M9_misf_G4 => YLR214W_M9_misf_G5  (endoplasmic reticulum)

16874. YLR214W M9 cycle accumulation
   YLR214W_M9_misf => YLR214W_M9_misf2  (endoplasmic reticulum)

16875. YLR214W M9 cycle accumulation sec acc kar2p complex
   170 H2O + 170 ATP + YLR214W_M9_misf2 => 170 H+ + 170 phosphate + 170 ADP + YLR214W_M9_misfolding_acc  (endoplasmic reticulum)

16876. YLR231C folding into c
   YLR231C_peptide => YLR231C_folding  (cytoplasm)

16877. YLR231C Misfolding
   YLR231C_folding => YLR231C_misfolding  (cytoplasm)

16878. YLR231C Misfolding
   YLR231C_misfolding => YLR231C_subunit  (cytoplasm)

16879. r_YLR231C_subunit_degradation
   588 H2O + 588 ATP + YLR231C_subunit => 588 H+ + 588 phosphate + 32 L-glutamate + 9 L-methionine + 30 L-alanine + 13 L-glutamine + 588 ADP + 27 L-aspartate + 29 L-glycine + 17 L-arginine + 22 L-asparagine + 30 L-serine + 7 L-cysteine + 12 L-histidine + 27 L-isoleucine + 30 L-proline + 21 L-threonine + 7 L-tryptophan + 19 L-tyrosine + 49 L-leucine + 24 L-lysine + 24 L-phenylalanine + 25 L-valine  (cytoplasm)

16880. YLR237W_Post_translation_PSTA_sec_RAC_complex
   YLR237W_peptide => YLR237W_translocate_1  (cytoplasm)

16881. YLR237W_Post_translation_PSTA_sec_Ssa1_Ydj1_Snl1_complex
   H2O + ATP + YLR237W_translocate_1 => H+ + phosphate + ADP + YLR237W_translocate_2  (cytoplasm)

16882. YLR237W_Post_translation_PSTA_sec_SEC61SEC63C_complex
   YLR237W_translocate_2 => YLR237W_translocate_3  (cytoplasm)

16883. YLR240W_Post_translation_PSTA_sec_RAC_complex
   YLR240W_peptide => YLR240W_translocate_1  (cytoplasm)

16884. YLR240W_Post_translation_PSTA_sec_Ssa1_Ydj1_Snl1_complex
   H2O + ATP + YLR240W_translocate_1 => H+ + phosphate + ADP + YLR240W_translocate_2  (cytoplasm)

16885. YLR240W_Post_translation_PSTA_sec_SEC61SEC63C_complex
   YLR240W_translocate_2 => YLR240W_translocate_3  (cytoplasm)

16886. YLR242C_Post_translation_PSTA_sec_RAC_complex
   YLR242C_peptide => YLR242C_translocate_1  (cytoplasm)

16887. YLR242C_Post_translation_PSTA_sec_Ssa1_Ydj1_Snl1_complex
   H2O + ATP + YLR242C_translocate_1 => H+ + phosphate + ADP + YLR242C_translocate_2  (cytoplasm)

16888. YLR242C_Post_translation_PSTA_sec_SEC61SEC63C_complex
   YLR242C_translocate_2 => YLR242C_translocate_3  (cytoplasm)

16889. YLR242C_ERNG_NG_OSTC_complex ER N-glycosylation
   Glucose(3)Mannose(9)GlucoseNAc(2)-PP-dolichol + YLR242C => dolichyl phosphate + YLR242C_G3M9  (endoplasmic reticulum)

16890. YLR242C_ERNG_FLI_NG_Cwh41p_complex ER Glycan trimming I
   H2O + YLR242C_G3M9 => D-glucose + YLR242C_G2M9  (endoplasmic reticulum)

16891. YLR242C_ERNG_FLII_NG_Rot2p_complex ER Glycan trimming II
   H2O + YLR242C_G2M9 => D-glucose + YLR242C_G1M9  (endoplasmic reticulum)

16892. YLR242C_ERNG_FLIII_NG_Rot2p_complex ER Glycan trimming III
   H2O + YLR242C_G1M9 => D-glucose + YLR242C_M9  (endoplasmic reticulum)

16893. YLR242C_ERNG_FLIV_NG_Mns1p_complex ER demanosylation I
   H2O + YLR242C_M9 => D-mannose + YLR242C_M8  (endoplasmic reticulum)

16894. YLR242C_M8_COPII_TransM_ERGL1B_sec_Sec12p_Sar1p_Sec23p_Sec24p_Bet1p_Bos1p_complex Pre budding complex forming for soluble proteins
   H2O + GTP + YLR242C_M8 => H+ + phosphate + GDP + YLR242C_M8_COP_coated  (endoplasmic reticulum)

16895. YLR242C M9 ERAD misfold sec Kar2p complex
   8 H2O + 8 ATP + YLR242C_M9 => 8 H+ + 8 phosphate + 8 ADP + YLR242C_M9_misf  (endoplasmic reticulum)

16896. YLR242C M9 ERAD2B
   YLR242C_M9_misf => YLR242C_M9_misf_G1  (endoplasmic reticulum)

16897. YLR242C_M9_ER demanosylation_s_ERAD3A_sec_Mns1p_complex
   H2O + YLR242C_M9_misf_G1 => D-mannose + YLR242C_M9_misf_G2  (endoplasmic reticulum)

16898. YLR242C_M9_ERNG_FL_NG_Htm1p_Pdi1P complex ER demanosylation
   H2O + YLR242C_M9_misf_G2 => D-mannose + YLR242C_M9_misf_G3  (endoplasmic reticulum)

16899. YLR242C M9 GPImisfoldII
   YLR242C_M9_misf_G3 => YLR242C_M9_misf_G4  (endoplasmic reticulum)

16900. YLR242C M9 sec Cue1p Ubc6p Ubc7p Hrd1p Hrd3p Der1p complex
   YLR242C_M9_misf_G4 => YLR242C_M9_misf_G5  (endoplasmic reticulum)

16901. YLR242C M9 ERADM2 sec Cue1p Ubc6p Ubc7p Doa10p complex
   YLR242C_M9_misf_G4 => YLR242C_M9_misf_G5  (endoplasmic reticulum)

16902. YLR242C M9 cycle accumulation
   YLR242C_M9_misf => YLR242C_M9_misf2  (endoplasmic reticulum)

16903. YLR242C M9 cycle accumulation sec acc kar2p complex
   80 H2O + 80 ATP + YLR242C_M9_misf2 => 80 H+ + 80 phosphate + 80 ADP + YLR242C_M9_misfolding_acc  (endoplasmic reticulum)

16904. YLR244C_Post_translation_PSTA_sec_RAC_complex
   YLR244C_peptide => YLR244C_translocate_1  (cytoplasm)

16905. YLR244C_Post_translation_PSTA_sec_Ssa1_Ydj1_Snl1_complex
   H2O + ATP + YLR244C_translocate_1 => H+ + phosphate + ADP + YLR244C_translocate_2  (cytoplasm)

16906. YLR244C_Post_translation_PSTA_sec_SEC61SEC63C_complex
   YLR244C_translocate_2 => YLR244C_translocate_3  (cytoplasm)

16907. YLR260W_Post_translation_PSTA_sec_RAC_complex
   YLR260W_peptide => YLR260W_translocate_1  (cytoplasm)

16908. YLR260W_Post_translation_PSTA_sec_Ssa1_Ydj1_Snl1_complex
   H2O + ATP + YLR260W_translocate_1 => H+ + phosphate + ADP + YLR260W_translocate_2  (cytoplasm)

16909. YLR260W_Post_translation_PSTA_sec_SEC61SEC63C_complex
   YLR260W_translocate_2 => YLR260W_translocate_3  (cytoplasm)

16910. YLR285W folding into c
   YLR285W_peptide => YLR285W_folding  (cytoplasm)

16911. YLR285W Misfolding
   YLR285W_folding => YLR285W_misfolding  (cytoplasm)

16912. YLR285W Misfolding
   YLR285W_misfolding => YLR285W_subunit  (cytoplasm)

16913. r_YLR285W_subunit_degradation
   339 H2O + 339 ATP + YLR285W_subunit => 339 H+ + 339 phosphate + 24 L-glutamate + 6 L-methionine + 16 L-alanine + 6 L-glutamine + 339 ADP + 17 L-aspartate + 13 L-glycine + 5 L-arginine + 15 L-asparagine + 15 L-serine + L-cysteine + 12 L-histidine + 15 L-isoleucine + 17 L-proline + 11 L-threonine + 4 L-tryptophan + 9 L-tyrosine + 32 L-leucine + 18 L-lysine + 11 L-phenylalanine + 15 L-valine  (cytoplasm)

16914. YLR286C signal peptide recognition
   YLR286C_peptide => YLR286C_translocate_1  (cytoplasm)

16915. YLR286C signal peptide recognition
   YLR286C_translocate_1 => YLR286C_translocate_2  (cytoplasm)

16916. Biding of YLR286C-SRPC-SRC to the translocator SEC61C SRCPC and SRC dissociation
   2 H2O + 2 GTP + YLR286C_translocate_2 => H+ + 2 phosphate + 2 GDP + YLR286C_translocate_3  (cytoplasm)

16917. Biding of YLR286C-SRPC-SRC to the translocator SEC61C alternative SRCPC and SRC dissociation
   2 H2O + 2 GTP + YLR286C_translocate_2 => H+ + 2 phosphate + 2 GDP + YLR286C_translocate_3  (cytoplasm)

16918. YLR286C_ERNG_NG_OSTC_complex ER N-glycosylation
   Glucose(3)Mannose(9)GlucoseNAc(2)-PP-dolichol + YLR286C => dolichyl phosphate + YLR286C_G3M9  (endoplasmic reticulum)

16919. YLR286C_ERNG_FLI_NG_Cwh41p_complex ER Glycan trimming I
   H2O + YLR286C_G3M9 => D-glucose + YLR286C_G2M9  (endoplasmic reticulum)

16920. YLR286C_ERNG_FLII_NG_Rot2p_complex ER Glycan trimming II
   H2O + YLR286C_G2M9 => D-glucose + YLR286C_G1M9  (endoplasmic reticulum)

16921. YLR286C_ERNG_FLIII_NG_Rot2p_complex ER Glycan trimming III
   H2O + YLR286C_G1M9 => D-glucose + YLR286C_M9  (endoplasmic reticulum)

16922. YLR286C_ERNG_FLIV_NG_Mns1p_complex ER demanosylation I
   H2O + YLR286C_M9 => D-mannose + YLR286C_M8  (endoplasmic reticulum)

16923. YLR286C_M8_s_COPII_normal_ERGL1A_sec_Sec12p_Sar1p_Sec23p_Sec24p_Erv29p_Bet1p_Bos1p_complex Pre budding complex forming for soluble proteins
   H2O + GTP + YLR286C_M8 => H+ + phosphate + GDP + YLR286C_M8_COP_coated  (endoplasmic reticulum)

16924. YLR286C M9 ERAD misfold sec Kar2p complex
   14 H2O + 14 ATP + YLR286C_M9 => 14 H+ + 14 phosphate + 14 ADP + YLR286C_M9_misf  (endoplasmic reticulum)

16925. YLR286C M9 ERAD2B
   YLR286C_M9_misf => YLR286C_M9_misf_G1  (endoplasmic reticulum)

16926. YLR286C_M9_ER demanosylation_s_ERAD3A_sec_Mns1p_complex
   H2O + YLR286C_M9_misf_G1 => D-mannose + YLR286C_M9_misf_G2  (endoplasmic reticulum)

16927. YLR286C_M9_ERNG_FL_NG_Htm1p_Pdi1P complex ER demanosylation
   H2O + YLR286C_M9_misf_G2 => D-mannose + YLR286C_M9_misf_G3  (endoplasmic reticulum)

16928. YLR286C M9 GPImisfoldII
   YLR286C_M9_misf_G3 => YLR286C_M9_misf_G4  (endoplasmic reticulum)

16929. YLR286C_M9_Survaliancecplx formation of misfoled protein_Yos9p_Hrd3p_Hrd1p_Usa1p_Der1p
   YLR286C_M9_misf_G4 => YLR286C_M9_misf_G5  (endoplasmic reticulum)

16930. YLR286C M9 cycle accumulation
   YLR286C_M9_misf => YLR286C_M9_misf2  (endoplasmic reticulum)

16931. YLR286C M9 cycle accumulation sec acc kar2p complex
   140 H2O + 140 ATP + YLR286C_M9_misf2 => 140 H+ + 140 phosphate + 140 ADP + YLR286C_M9_misfolding_acc  (endoplasmic reticulum)

16932. YLR299W signal peptide recognition
   YLR299W_peptide => YLR299W_translocate_1  (cytoplasm)

16933. YLR299W signal peptide recognition
   YLR299W_translocate_1 => YLR299W_translocate_2  (cytoplasm)

16934. Biding of YLR299W-SRPC-SRC to the translocator SEC61C SRCPC and SRC dissociation
   2 H2O + 2 GTP + YLR299W_translocate_2 => H+ + 2 phosphate + 2 GDP + YLR299W_translocate_3  (cytoplasm)

16935. Biding of YLR299W-SRPC-SRC to the translocator SEC61C alternative SRCPC and SRC dissociation
   2 H2O + 2 GTP + YLR299W_translocate_2 => H+ + 2 phosphate + 2 GDP + YLR299W_translocate_3  (cytoplasm)

16936. YLR299W_ERNG_NG_OSTC_complex ER N-glycosylation
   6 Glucose(3)Mannose(9)GlucoseNAc(2)-PP-dolichol + YLR299W => 6 dolichyl phosphate + YLR299W_G3M9  (endoplasmic reticulum)

16937. YLR299W_ERNG_FLI_NG_Cwh41p_complex ER Glycan trimming I
   6 H2O + YLR299W_G3M9 => 6 D-glucose + YLR299W_G2M9  (endoplasmic reticulum)

16938. YLR299W_ERNG_FLII_NG_Rot2p_complex ER Glycan trimming II
   6 H2O + YLR299W_G2M9 => 6 D-glucose + YLR299W_G1M9  (endoplasmic reticulum)

16939. YLR299W_ERNG_FLIII_NG_Rot2p_complex ER Glycan trimming III
   6 H2O + YLR299W_G1M9 => 6 D-glucose + YLR299W_M9  (endoplasmic reticulum)

16940. YLR299W_ERNG_FLIV_NG_Mns1p_complex ER demanosylation I
   6 H2O + YLR299W_M9 => 6 D-mannose + YLR299W_M8  (endoplasmic reticulum)

16941. YLR299W_M8_COPII_TransM_ERGL1B_sec_Sec12p_Sar1p_Sec23p_Sec24p_Bet1p_Bos1p_complex Pre budding complex forming for soluble proteins
   H2O + GTP + YLR299W_M8 => H+ + phosphate + GDP + YLR299W_M8_COP_coated  (endoplasmic reticulum)

16942. YLR299W M9 ERAD misfold sec Kar2p complex
   17 H2O + 17 ATP + YLR299W_M9 => 17 H+ + 17 phosphate + 17 ADP + YLR299W_M9_misf  (endoplasmic reticulum)

16943. YLR299W M9 ERAD2B
   YLR299W_M9_misf => YLR299W_M9_misf_G1  (endoplasmic reticulum)

16944. YLR299W_M9_ER demanosylation_s_ERAD3A_sec_Mns1p_complex
   6 H2O + YLR299W_M9_misf_G1 => 6 D-mannose + YLR299W_M9_misf_G2  (endoplasmic reticulum)

16945. YLR299W_M9_ERNG_FL_NG_Htm1p_Pdi1P complex ER demanosylation
   6 H2O + YLR299W_M9_misf_G2 => 6 D-mannose + YLR299W_M9_misf_G3  (endoplasmic reticulum)

16946. YLR299W M9 GPImisfoldII
   YLR299W_M9_misf_G3 => YLR299W_M9_misf_G4  (endoplasmic reticulum)

16947. YLR299W_M9_Survaliancecplx formation of misfoled protein_Yos9p_Hrd3p_Hrd1p_Usa1p_Der1p
   YLR299W_M9_misf_G4 => YLR299W_M9_misf_G5  (endoplasmic reticulum)

16948. YLR299W M9 cycle accumulation
   YLR299W_M9_misf => YLR299W_M9_misf2  (endoplasmic reticulum)

16949. YLR299W M9 cycle accumulation sec acc kar2p complex
   170 H2O + 170 ATP + YLR299W_M9_misf2 => 170 H+ + 170 phosphate + 170 ADP + YLR299W_M9_misfolding_acc  (endoplasmic reticulum)

16950. YLR300W signal peptide recognition
   YLR300W_peptide => YLR300W_translocate_1  (cytoplasm)

16951. YLR300W signal peptide recognition
   YLR300W_translocate_1 => YLR300W_translocate_2  (cytoplasm)

16952. Biding of YLR300W-SRPC-SRC to the translocator SEC61C SRCPC and SRC dissociation
   2 H2O + 2 GTP + YLR300W_translocate_2 => H+ + 2 phosphate + 2 GDP + YLR300W_translocate_3  (cytoplasm)

16953. Biding of YLR300W-SRPC-SRC to the translocator SEC61C alternative SRCPC and SRC dissociation
   2 H2O + 2 GTP + YLR300W_translocate_2 => H+ + 2 phosphate + 2 GDP + YLR300W_translocate_3  (cytoplasm)

16954. YLR300W_ERNG_NG_OSTC_complex ER N-glycosylation
   2 Glucose(3)Mannose(9)GlucoseNAc(2)-PP-dolichol + YLR300W => 2 dolichyl phosphate + YLR300W_G3M9  (endoplasmic reticulum)

16955. YLR300W_ERNG_FLI_NG_Cwh41p_complex ER Glycan trimming I
   2 H2O + YLR300W_G3M9 => 2 D-glucose + YLR300W_G2M9  (endoplasmic reticulum)

16956. YLR300W_ERNG_FLII_NG_Rot2p_complex ER Glycan trimming II
   2 H2O + YLR300W_G2M9 => 2 D-glucose + YLR300W_G1M9  (endoplasmic reticulum)

16957. YLR300W_ERNG_FLIII_NG_Rot2p_complex ER Glycan trimming III
   2 H2O + YLR300W_G1M9 => 2 D-glucose + YLR300W_M9  (endoplasmic reticulum)

16958. YLR300W_ERNG_FLIV_NG_Mns1p_complex ER demanosylation I
   2 H2O + YLR300W_M9 => 2 D-mannose + YLR300W_M8  (endoplasmic reticulum)

16959. YLR300W_M8_s_COPII_normal_ERGL1A_sec_Sec12p_Sar1p_Sec23p_Sec24p_Erv29p_Bet1p_Bos1p_complex Pre budding complex forming for soluble proteins
   H2O + GTP + YLR300W_M8 => H+ + phosphate + GDP + YLR300W_M8_COP_coated  (endoplasmic reticulum)

16960. YLR300W M9 ERAD misfold sec Kar2p complex
   11 H2O + 11 ATP + YLR300W_M9 => 11 H+ + 11 phosphate + 11 ADP + YLR300W_M9_misf  (endoplasmic reticulum)

16961. YLR300W M9 ERAD2B
   YLR300W_M9_misf => YLR300W_M9_misf_G1  (endoplasmic reticulum)

16962. YLR300W_M9_ER demanosylation_s_ERAD3A_sec_Mns1p_complex
   2 H2O + YLR300W_M9_misf_G1 => 2 D-mannose + YLR300W_M9_misf_G2  (endoplasmic reticulum)

16963. YLR300W_M9_ERNG_FL_NG_Htm1p_Pdi1P complex ER demanosylation
   2 H2O + YLR300W_M9_misf_G2 => 2 D-mannose + YLR300W_M9_misf_G3  (endoplasmic reticulum)

16964. YLR300W M9 GPImisfoldII
   YLR300W_M9_misf_G3 => YLR300W_M9_misf_G4  (endoplasmic reticulum)

16965. YLR300W_M9_Survaliancecplx formation of misfoled protein_Yos9p_Hrd3p_Hrd1p_Usa1p_Der1p
   YLR300W_M9_misf_G4 => YLR300W_M9_misf_G5  (endoplasmic reticulum)

16966. YLR300W M9 cycle accumulation
   YLR300W_M9_misf => YLR300W_M9_misf2  (endoplasmic reticulum)

16967. YLR300W M9 cycle accumulation sec acc kar2p complex
   110 H2O + 110 ATP + YLR300W_M9_misf2 => 110 H+ + 110 phosphate + 110 ADP + YLR300W_M9_misfolding_acc  (endoplasmic reticulum)

16968. YLR303W folding into c
   YLR303W_peptide => YLR303W_folding  (cytoplasm)

16969. YLR303W Misfolding
   YLR303W_folding => YLR303W_misfolding  (cytoplasm)

16970. YLR303W Misfolding
   YLR303W_misfolding => YLR303W_subunit  (cytoplasm)

16971. r_YLR303W_subunit_degradation
   577 H2O + 577 ATP + YLR303W_subunit => 577 H+ + 577 phosphate + 27 L-glutamate + 3 L-methionine + 39 L-alanine + 18 L-glutamine + 577 ADP + 21 L-aspartate + 42 L-glycine + 12 L-arginine + 22 L-asparagine + 29 L-serine + L-cysteine + 16 L-histidine + 24 L-isoleucine + 22 L-proline + 24 L-threonine + 4 L-tryptophan + 20 L-tyrosine + 35 L-leucine + 27 L-lysine + 26 L-phenylalanine + 33 L-valine  (cytoplasm)

16972. YLR304C folding into c
   YLR304C_peptide => YLR304C_folding  (cytoplasm)

16973. YLR304C Misfolding
   YLR304C_folding => YLR304C_misfolding  (cytoplasm)

16974. YLR304C Misfolding
   YLR304C_misfolding => YLR304C_subunit  (cytoplasm)

16975. r_YLR304C_subunit_degradation
   1011 H2O + 1011 ATP + YLR304C_subunit => 1011 H+ + 1011 phosphate + 37 L-glutamate + 17 L-methionine + 67 L-alanine + 22 L-glutamine + 1011 ADP + 57 L-aspartate + 70 L-glycine + 33 L-arginine + 42 L-asparagine + 37 L-serine + 7 L-cysteine + 17 L-histidine + 52 L-isoleucine + 42 L-proline + 47 L-threonine + 10 L-tryptophan + 23 L-tyrosine + 61 L-leucine + 64 L-lysine + 28 L-phenylalanine + 46 L-valine  (cytoplasm)

16976. YLR305C_Post_translation_PSTA_sec_RAC_complex
   YLR305C_peptide => YLR305C_translocate_1  (cytoplasm)

16977. YLR305C_Post_translation_PSTA_sec_Ssa1_Ydj1_Snl1_complex
   H2O + ATP + YLR305C_translocate_1 => H+ + phosphate + ADP + YLR305C_translocate_2  (cytoplasm)

16978. YLR305C_Post_translation_PSTA_sec_SEC61SEC63C_complex
   YLR305C_translocate_2 => YLR305C_translocate_3  (cytoplasm)

16979. YLR307W signal peptide recognition
   YLR307W_peptide => YLR307W_translocate_1  (cytoplasm)

16980. YLR307W signal peptide recognition
   YLR307W_translocate_1 => YLR307W_translocate_2  (cytoplasm)

16981. Biding of YLR307W-SRPC-SRC to the translocator SEC61C SRCPC and SRC dissociation
   2 H2O + 2 GTP + YLR307W_translocate_2 => H+ + 2 phosphate + 2 GDP + YLR307W_translocate_3  (cytoplasm)

16982. Biding of YLR307W-SRPC-SRC to the translocator SEC61C alternative SRCPC and SRC dissociation
   2 H2O + 2 GTP + YLR307W_translocate_2 => H+ + 2 phosphate + 2 GDP + YLR307W_translocate_3  (cytoplasm)

16983. YLR307W_ERNG_NG_OSTC_complex ER N-glycosylation
   4 Glucose(3)Mannose(9)GlucoseNAc(2)-PP-dolichol + YLR307W => 4 dolichyl phosphate + YLR307W_G3M9  (endoplasmic reticulum)

16984. YLR307W_ERNG_FLI_NG_Cwh41p_complex ER Glycan trimming I
   4 H2O + YLR307W_G3M9 => 4 D-glucose + YLR307W_G2M9  (endoplasmic reticulum)

16985. YLR307W_ERNG_FLII_NG_Rot2p_complex ER Glycan trimming II
   4 H2O + YLR307W_G2M9 => 4 D-glucose + YLR307W_G1M9  (endoplasmic reticulum)

16986. YLR307W_ERNG_FLIII_NG_Rot2p_complex ER Glycan trimming III
   4 H2O + YLR307W_G1M9 => 4 D-glucose + YLR307W_M9  (endoplasmic reticulum)

16987. YLR307W_ERNG_FLIV_NG_Mns1p_complex ER demanosylation I
   4 H2O + YLR307W_M9 => 4 D-mannose + YLR307W_M8  (endoplasmic reticulum)

16988. YLR307W_M8_s_COPII_normal_ERGL1A_sec_Sec12p_Sar1p_Sec23p_Sec24p_Erv29p_Bet1p_Bos1p_complex Pre budding complex forming for soluble proteins
   H2O + GTP + YLR307W_M8 => H+ + phosphate + GDP + YLR307W_M8_COP_coated  (endoplasmic reticulum)

16989. YLR307W M9 ERAD misfold sec Kar2p complex
   8 H2O + 8 ATP + YLR307W_M9 => 8 H+ + 8 phosphate + 8 ADP + YLR307W_M9_misf  (endoplasmic reticulum)

16990. YLR307W M9 ERAD2B
   YLR307W_M9_misf => YLR307W_M9_misf_G1  (endoplasmic reticulum)

16991. YLR307W_M9_ER demanosylation_s_ERAD3A_sec_Mns1p_complex
   4 H2O + YLR307W_M9_misf_G1 => 4 D-mannose + YLR307W_M9_misf_G2  (endoplasmic reticulum)

16992. YLR307W_M9_ERNG_FL_NG_Htm1p_Pdi1P complex ER demanosylation
   4 H2O + YLR307W_M9_misf_G2 => 4 D-mannose + YLR307W_M9_misf_G3  (endoplasmic reticulum)

16993. YLR307W M9 GPImisfoldII
   YLR307W_M9_misf_G3 => YLR307W_M9_misf_G4  (endoplasmic reticulum)

16994. YLR307W_M9_Survaliancecplx formation of misfoled protein_Yos9p_Hrd3p_Hrd1p_Usa1p_Der1p
   YLR307W_M9_misf_G4 => YLR307W_M9_misf_G5  (endoplasmic reticulum)

16995. YLR307W M9 cycle accumulation
   YLR307W_M9_misf => YLR307W_M9_misf2  (endoplasmic reticulum)

16996. YLR307W M9 cycle accumulation sec acc kar2p complex
   80 H2O + 80 ATP + YLR307W_M9_misf2 => 80 H+ + 80 phosphate + 80 ADP + YLR307W_M9_misfolding_acc  (endoplasmic reticulum)

16997. YLR308W signal peptide recognition
   YLR308W_peptide => YLR308W_translocate_1  (cytoplasm)

16998. YLR308W signal peptide recognition
   YLR308W_translocate_1 => YLR308W_translocate_2  (cytoplasm)

16999. Biding of YLR308W-SRPC-SRC to the translocator SEC61C SRCPC and SRC dissociation
   2 H2O + 2 GTP + YLR308W_translocate_2 => H+ + 2 phosphate + 2 GDP + YLR308W_translocate_3  (cytoplasm)

17000. Biding of YLR308W-SRPC-SRC to the translocator SEC61C alternative SRCPC and SRC dissociation
   2 H2O + 2 GTP + YLR308W_translocate_2 => H+ + 2 phosphate + 2 GDP + YLR308W_translocate_3  (cytoplasm)

17001. YLR308W_ERNG_NG_OSTC_complex ER N-glycosylation
   5 Glucose(3)Mannose(9)GlucoseNAc(2)-PP-dolichol + YLR308W => 5 dolichyl phosphate + YLR308W_G3M9  (endoplasmic reticulum)

17002. YLR308W_ERNG_FLI_NG_Cwh41p_complex ER Glycan trimming I
   5 H2O + YLR308W_G3M9 => 5 D-glucose + YLR308W_G2M9  (endoplasmic reticulum)

17003. YLR308W_ERNG_FLII_NG_Rot2p_complex ER Glycan trimming II
   5 H2O + YLR308W_G2M9 => 5 D-glucose + YLR308W_G1M9  (endoplasmic reticulum)

17004. YLR308W_ERNG_FLIII_NG_Rot2p_complex ER Glycan trimming III
   5 H2O + YLR308W_G1M9 => 5 D-glucose + YLR308W_M9  (endoplasmic reticulum)

17005. YLR308W_ERNG_FLIV_NG_Mns1p_complex ER demanosylation I
   5 H2O + YLR308W_M9 => 5 D-mannose + YLR308W_M8  (endoplasmic reticulum)

17006. YLR308W_M8_s_COPII_normal_ERGL1A_sec_Sec12p_Sar1p_Sec23p_Sec24p_Erv29p_Bet1p_Bos1p_complex Pre budding complex forming for soluble proteins
   H2O + GTP + YLR308W_M8 => H+ + phosphate + GDP + YLR308W_M8_COP_coated  (endoplasmic reticulum)

17007. YLR308W M9 ERAD misfold sec Kar2p complex
   8 H2O + 8 ATP + YLR308W_M9 => 8 H+ + 8 phosphate + 8 ADP + YLR308W_M9_misf  (endoplasmic reticulum)

17008. YLR308W M9 ERAD2B
   YLR308W_M9_misf => YLR308W_M9_misf_G1  (endoplasmic reticulum)

17009. YLR308W_M9_ER demanosylation_s_ERAD3A_sec_Mns1p_complex
   5 H2O + YLR308W_M9_misf_G1 => 5 D-mannose + YLR308W_M9_misf_G2  (endoplasmic reticulum)

17010. YLR308W_M9_ERNG_FL_NG_Htm1p_Pdi1P complex ER demanosylation
   5 H2O + YLR308W_M9_misf_G2 => 5 D-mannose + YLR308W_M9_misf_G3  (endoplasmic reticulum)

17011. YLR308W M9 GPImisfoldII
   YLR308W_M9_misf_G3 => YLR308W_M9_misf_G4  (endoplasmic reticulum)

17012. YLR308W_M9_Survaliancecplx formation of misfoled protein_Yos9p_Hrd3p_Hrd1p_Usa1p_Der1p
   YLR308W_M9_misf_G4 => YLR308W_M9_misf_G5  (endoplasmic reticulum)

17013. YLR308W M9 cycle accumulation
   YLR308W_M9_misf => YLR308W_M9_misf2  (endoplasmic reticulum)

17014. YLR308W M9 cycle accumulation sec acc kar2p complex
   80 H2O + 80 ATP + YLR308W_M9_misf2 => 80 H+ + 80 phosphate + 80 ADP + YLR308W_M9_misfolding_acc  (endoplasmic reticulum)

17015. YLR345W folding into c
   YLR345W_peptide => YLR345W_folding  (cytoplasm)

17016. YLR345W Misfolding
   YLR345W_folding => YLR345W_misfolding  (cytoplasm)

17017. YLR345W Misfolding
   YLR345W_misfolding => YLR345W_subunit  (cytoplasm)

17018. r_YLR345W_subunit_degradation
   661 H2O + 661 ATP + YLR345W_subunit => 661 H+ + 661 phosphate + 38 L-glutamate + 15 L-methionine + 22 L-alanine + 16 L-glutamine + 661 ADP + 32 L-aspartate + 24 L-glycine + 27 L-arginine + 29 L-asparagine + 39 L-serine + 6 L-cysteine + 14 L-histidine + 35 L-isoleucine + 17 L-proline + 27 L-threonine + 3 L-tryptophan + 21 L-tyrosine + 55 L-leucine + 35 L-lysine + 21 L-phenylalanine + 34 L-valine  (cytoplasm)

17019. YLR351C folding into c
   YLR351C_peptide => YLR351C_folding  (cytoplasm)

17020. YLR351C Misfolding
   YLR351C_folding => YLR351C_misfolding  (cytoplasm)

17021. YLR351C Misfolding
   YLR351C_misfolding => YLR351C_subunit  (cytoplasm)

17022. r_YLR351C_subunit_degradation
   378 H2O + 378 ATP + YLR351C_subunit => 378 H+ + 378 phosphate + 18 L-glutamate + 8 L-methionine + 21 L-alanine + 10 L-glutamine + 378 ADP + 16 L-aspartate + 15 L-glycine + 13 L-arginine + 12 L-asparagine + 26 L-serine + 3 L-cysteine + 8 L-histidine + 21 L-isoleucine + 17 L-proline + 14 L-threonine + L-tryptophan + 11 L-tyrosine + 22 L-leucine + 21 L-lysine + 14 L-phenylalanine + 21 L-valine  (cytoplasm)

17023. YLR359W folding into c
   YLR359W_peptide => YLR359W_folding  (cytoplasm)

17024. YLR359W Misfolding
   YLR359W_folding => YLR359W_misfolding  (cytoplasm)

17025. YLR359W Misfolding
   YLR359W_misfolding => YLR359W_subunit  (cytoplasm)

17026. r_YLR359W_subunit_degradation
   626 H2O + 626 ATP + YLR359W_subunit => 626 H+ + 626 phosphate + 37 L-glutamate + 12 L-methionine + 46 L-alanine + 18 L-glutamine + 626 ADP + 28 L-aspartate + 20 L-glycine + 31 L-arginine + 19 L-asparagine + 29 L-serine + 4 L-cysteine + 12 L-histidine + 30 L-isoleucine + 17 L-proline + 29 L-threonine + 7 L-tryptophan + 10 L-tyrosine + 50 L-leucine + 27 L-lysine + 22 L-phenylalanine + 35 L-valine  (cytoplasm)

17027. YLR372W_Post_translation_PSTA_sec_RAC_complex
   YLR372W_peptide => YLR372W_translocate_1  (cytoplasm)

17028. YLR372W_Post_translation_PSTA_sec_Ssa1_Ydj1_Snl1_complex
   H2O + ATP + YLR372W_translocate_1 => H+ + phosphate + ADP + YLR372W_translocate_2  (cytoplasm)

17029. YLR372W_Post_translation_PSTA_sec_SEC61SEC63C_complex
   YLR372W_translocate_2 => YLR372W_translocate_3  (cytoplasm)

17030. YLR377C folding into c
   YLR377C_peptide => YLR377C_folding  (cytoplasm)

17031. YLR377C Misfolding
   YLR377C_folding => YLR377C_misfolding  (cytoplasm)

17032. YLR377C Misfolding
   YLR377C_misfolding => YLR377C_subunit  (cytoplasm)

17033. r_YLR377C_subunit_degradation
   452 H2O + 452 ATP + YLR377C_subunit => 452 H+ + 452 phosphate + 16 L-glutamate + 8 L-methionine + 23 L-alanine + 11 L-glutamine + 452 ADP + 24 L-aspartate + 30 L-glycine + 15 L-arginine + 19 L-asparagine + 24 L-serine + 5 L-cysteine + 8 L-histidine + 25 L-isoleucine + 15 L-proline + 21 L-threonine + 2 L-tryptophan + 9 L-tyrosine + 34 L-leucine + 18 L-lysine + 20 L-phenylalanine + 22 L-valine  (cytoplasm)

17034. YLR386W_Post_translation_PSTA_sec_RAC_complex
   YLR386W_peptide => YLR386W_translocate_1  (cytoplasm)

17035. YLR386W_Post_translation_PSTA_sec_Ssa1_Ydj1_Snl1_complex
   H2O + ATP + YLR386W_translocate_1 => H+ + phosphate + ADP + YLR386W_translocate_2  (cytoplasm)

17036. YLR386W_Post_translation_PSTA_sec_SEC61SEC63C_complex
   YLR386W_translocate_2 => YLR386W_translocate_3  (cytoplasm)

17037. YLR410W folding into c
   YLR410W_peptide => YLR410W_folding  (cytoplasm)

17038. YLR410W Misfolding
   YLR410W_folding => YLR410W_misfolding  (cytoplasm)

17039. YLR410W Misfolding
   YLR410W_misfolding => YLR410W_subunit  (cytoplasm)